One subsystem of 536232.3 (emmamglass/PATHGENN), a genome-scale metabolic model of Clostridium botulinum A2 str. Kyoto: 5 reactions and 7 genes.
The model file names no subsystems; reactions are grouped by the subsystem or pathway that their identifiers have in BiGG, VMH, KEGG or MetaCyc, so a group may be only a fragment of its pathway.
Identifiers like cbo:CBO2232 are KEGG genes, often of other species, which seem to stand in for this genome's matching genes.

reaction | equation | compartment | EC | gene rule | PMID
Cytosol Aminopeptidase | R-S-Cysteinylglycine + H2O <-> R-S-Alanine + Glycine | cytosol | 3.4.11.1, 3.4.11.2, 3.4.11.23 | cbo:CBO2232 or cby:CLM_1562 or nit:NAL212_2064 or nco:AAW31_09975 or cby:CLM_3264 | -
L-cysteinylglycine dipeptidase | Cys-Gly + H2O <-> Glycine + L-Cysteine | cytosol | 3.4.11.1, 3.4.11.2, 3.4.11.23 | cbo:CBO2232 or cby:CLM_1562 or nit:NAL212_2064 or nco:AAW31_09975 or cby:CLM_3264 | -
Gamma-Glutamylcysteine Synthetase | ATP + L-Glutamate + L-Cysteine -> gamma-Glutamylcysteine + ADP + Phosphate + H+ | cytosol | 6.3.2.2 | gha:NCTC10459_01458 | -
gamma-L-Glutamyl-L-cysteinyl-glycine:spermidine ligase (ADP-forming) | Spermidine + ATP + GSH -> Glutathionylspermidine + ADP + Phosphate + H+ | cytosol | 6.3.1.8, 6.3.1.9 | zal:AZF00_15680 | -
gamma-L-Glutamyl-L-cysteinyl-glycine:spermidine amidase | H2O + Glutathionylspermidine <-> GSH + Spermidine | cytosol | 3.5.1.-, 3.5.1.78 | zal:AZF00_15680 | -

Genes: cbo:CBO2232, cby:CLM_1562, nit:NAL212_2064, nco:AAW31_09975, cby:CLM_3264, zal:AZF00_15680, gha:NCTC10459_01458

Subsystem: Glutathione metabolism